Fructose and mannose metabolism in Blautia nov ERR1022302
Subsystem of AGORA2 Blautia nov ERR1022302, a genome-scale metabolic model of Blautia nov ERR1022302, version 2.01. It holds 7 reactions and 10 genes.

1. D-Fructose 1-Phosphate D-Glyceraldehyde-3-Phosphate-Lyase (FBA2), EC 4.1.2.13
   D-Fructose 1-phosphate ⇌ Dihydroxyacetone phosphate + D-Glyceraldehyde  (cytosol)
   Genes: ERR1022302.contigs.RAST.CDS.2822 or ERR1022302.contigs.RAST.CDS.3415
   Rhea 30854; KEGG R02568; MetaNetX MNXR99460

2. Rhamnulose-1-phosphate aldolase (RMPA), EC 4.1.2.19
   L-Rhamnulose 1-phosphate ⇌ Dihydroxyacetone phosphate + (S)-lactaldehyde  (cytosol)
   Genes: ERR1022302.contigs.RAST.CDS.3394
   MetaNetX MNXR84117

3. L-fucose isomerase (FCI), EC 5.3.1.25
   L-fucose ⇌ L-fuculose  (cytosol)
   Genes: ERR1022302.contigs.RAST.CDS.2818
   MetaNetX MNXR2192

4. Hexokinase (D-Fructose:ATP) (HEX7), EC 2.7.1.1, 2.7.1.4
   ATP + D-Fructose → ADP + D-Fructose 6-phosphate + H+  (cytosol)
   Genes: ERR1022302.contigs.RAST.CDS.681 or ERR1022302.contigs.RAST.CDS.2593 or ERR1022302.contigs.RAST.CDS.4091
   KEGG R00867; MetaNetX MNXR100614

5. Alpha-galactosidase (EC 3.2.1.22) (MANA4)
   H2O + mannotriose (beta-1,4) ⇌ D-Galactose + Melibiose  (cytosol)
   Genes: ERR1022302.contigs.RAST.CDS.1289
   MetaNetX MNXR79744

6. Phosphomannomutase (PMANM), EC 5.4.2.8
   D-Mannose 1-phosphate ⇌ D-Mannose 6-phosphate  (cytosol)
   Genes: ERR1022302.contigs.RAST.CDS.709
   Rhea 11143; KEGG R01818; MetaNetX MNXR101729

7. rhamnulokinase (RMK), EC 2.7.1.5
   ATP + L-Rhamnulose → ADP + H+ + L-Rhamnulose 1-phosphate  (cytosol)
   Genes: ERR1022302.contigs.RAST.CDS.3109
   MetaNetX MNXR4631

Genes: ERR1022302.contigs.RAST.CDS.2822, ERR1022302.contigs.RAST.CDS.3415, ERR1022302.contigs.RAST.CDS.2818, ERR1022302.contigs.RAST.CDS.681, ERR1022302.contigs.RAST.CDS.2593, ERR1022302.contigs.RAST.CDS.4091, ERR1022302.contigs.RAST.CDS.1289, ERR1022302.contigs.RAST.CDS.709, ERR1022302.contigs.RAST.CDS.3109, ERR1022302.contigs.RAST.CDS.3394